1392476.3 (emmamglass/PATHGENN): Butanoate metabolism
Organism: Staphylococcus aureus subsp. aureus 6850
6 reactions and 5 genes.
The model file names no subsystems; reactions are grouped by the subsystem or pathway that their identifiers have in BiGG, VMH, KEGG or MetaCyc, so a group may be only a fragment of its pathway.
The model names genes by KEGG entries, such as saue:RSAU_000102. These are probably homologs, not this organism's own genes.

1. butanal dehydrogenase, EC 1.2.1.10, 1.2.1.57, 1.2.1.87
   Butanal + NAD + CoA ⇌ NADH + H+ + Butyryl-CoA  (cytosol)
   Genes: saue:RSAU_000102

2. (S)-2-Hydroxy-2-Methyl-3-Oxobutanoate Carboxy-Lyase, EC 4.1.1.5
   H+ + (2S)-2-hydroxy-2-methyl-3-oxobutanoate → (-)-acetoin + CO2  (cytosol)
   Genes: sau:SA2394 or saue:RSAU_002049

3. (R)-Acetoin:NAD+ oxidoreductase, EC 1.1.1.303
   NAD + (-)-acetoin ⇌ NADH + H+ + DTYL  (cytosol)
   Genes: sau:SA0122

4. Acetoin:NAD+ oxidoreductase, EC 1.1.1.-, 1.1.1.304, 1.1.1.5
   ACTN + NAD ⇌ DTYL + NADH + H+  (cytosol)
   Genes: sau:SA0122 or saue:RSAU_002310

5. (S,S)-Butane-2,3-diol:NAD+ oxidoreductase, EC 1.1.1.76
   (S,S)-2,3-Butanediol + NAD ⇌ NADH + H+ + ACTN  (cytosol)
   Genes: sau:SA0122 or saue:RSAU_002310

6. (R,R)-Butane-2,3-diol:NAD+ oxidoreductase, EC 1.1.1.4
   BDOH + NAD ⇌ NADH + H+ + ACTN  (cytosol)
   Genes: sau:SA0122